Pentose phosphate pathway in Secundilactobacillus collinoides DSM 20515 = JCM 1123
Subsystem of Lactobacillus collinoides DSM 20515 = JCM 1123 (Tjmoutinho/Lactobacillus), a genome-scale metabolic model of Secundilactobacillus collinoides DSM 20515 = JCM 1123. It holds 17 reactions and 24 genes.
The model file names no subsystems; reactions are grouped by the subsystem or pathway that their identifiers have in BiGG, VMH, KEGG or MetaCyc, so a group may be only a fragment of its pathway.

reaction | equation | compartment | EC | gene rule | PMID
ATP:D-ribose 5-phosphotransferase | ATP + D-Ribose ⇌ ADP + H+ + ribose-5-phosphate | cytosol | 2.7.1.15 | 1423733_._3_._peg_._766 or 1423733_._3_._peg_._891 or 1423733_._3_._peg_._892 | -
ATP:D-ribose-5-phosphate diphosphotransferase | ATP + ribose-5-phosphate ⇌ AMP + H+ + PRPP | cytosol | 2.7.6.1 | 1423733_._3_._peg_._1929 or 1423733_._3_._peg_._2487 | -
Sedoheptulose-7-phosphate:D-glyceraldehyde-3-phosphate glycolaldehyde transferase | Glyceraldehyde3-phosphate + Sedoheptulose7-phosphate ⇌ ribose-5-phosphate + D-Xylulose5-phosphate | cytosol | 2.2.1.1 | 1423733_._3_._peg_._1260 or 1423733_._3_._peg_._1261 | -
D-Ribose 1,5-phosphomutase | Ribose 1-phosphate ⇌ ribose-5-phosphate | cytosol | 5.4.2.2, 5.4.2.7 | 1423733_._3_._peg_._3845 or 1423733_._3_._peg_._4260 | -
D-Ribulose-5-phosphate 3-epimerase | D-Ribulose5-phosphate ⇌ D-Xylulose5-phosphate | cytosol | 5.1.3.1 | 1423733_._3_._peg_._73 or 1423733_._3_._peg_._4773 | -
D-Xylulose 5-phosphate D-glyceraldehyde-3-phosphate-lyase (adding phosphate; acetyl-phosphate-forming) | Phosphate + D-Xylulose5-phosphate → H2O + Glyceraldehyde3-phosphate + Acetylphosphate | cytosol | 4.1.2.22, 4.1.2.9 | 1423733_._3_._peg_._885 | -
2-dehydro-3-deoxy-D-gluconate-6-phosphate D-glyceraldehyde-3-phosphate-lyase | 2-Keto-3-deoxy-6-phosphogluconate ⇌ Pyruvate + Glyceraldehyde3-phosphate | cytosol | 4.1.2.-, 4.1.2.14 | 1423733_._3_._peg_._2227 and 1423733_._3_._peg_._2227 | -
sedoheptulose-7-phosphate:D-glyceraldehyde-3-phosphate glyceronetransferase | Glyceraldehyde3-phosphate + Sedoheptulose7-phosphate ⇌ D-fructose-6-phosphate + D-Erythrose4-phosphate | cytosol | 2.2.1.2 | 1423733_._3_._peg_._1259 or 1423733_._3_._peg_._3763 | -
2-deoxy-D-ribose-5-phosphate acetaldehyde-lyase (D-glyceraldehyde-3-phosphate-forming) | deoxyribose-5-phosphate ⇌ Acetaldehyde + Glyceraldehyde3-phosphate | cytosol | 4.1.2.4 | 1423733_._3_._peg_._3846 | -
ATP:2-dehydro-3-deoxy-D-gluconate 6-phosphotransferase | ATP + 2-keto-3-deoxygluconate ⇌ ADP + H+ + 2-Keto-3-deoxy-6-phosphogluconate | cytosol | 2.7.1.178, 2.7.1.45 | 1423733_._3_._peg_._3510 or 1423733_._3_._peg_._3511 | -
ATP:(R)-glycerate 2-phosphotransferase | ATP + Glycerate ⇌ ADP + H+ + 2-Phospho-D-glycerate | cytosol | 2.7.1.-, 2.7.1.165, 2.7.1.31 | 1423733_._3_._peg_._3701 | -
2-Deoxy-D-ribose 1-phosphate 1,5-phosphomutase | deoxyribose-1-phosphate ⇌ deoxyribose-5-phosphate | cytosol | 5.4.2.7 | 1423733_._3_._peg_._3845 | -
Deoxyribokinase | ADP + H+ + deoxyribose-5-phosphate ⇌ ATP + Thyminose | cytosol | 2.7.1.15 | 1423733_._3_._peg_._766 or 1423733_._3_._peg_._891 or 1423733_._3_._peg_._892 | -
ATP:D-Gluconate 6-phosphotransferase | ATP + GLCN ⇌ ADP + H+ + 6-Phospho-D-gluconate | cytosol | 2.7.1.12 | 1423733_._3_._peg_._1713 or 1423733_._3_._peg_._1713 | -
6-Phospho-D-gluconate:NADP+ 2-oxidoreductase (decarboxylating) | NADP + 6-Phospho-D-gluconate → NADPH + CO2 + D-Ribulose5-phosphate | cytosol | 1.1.1.351, 1.1.1.44 | 1423733_._3_._peg_._3714 or 1423733_._3_._peg_._4617 | -
beta-D-Glucose-6-phosphate:NADP+ 1-oxoreductase | NADP + beta-D-Glucose 6-phosphate ⇌ NADPH + H+ + 6-phospho-D-glucono-1-5-lactone | cytosol | 1.1.1.49 | 1423733_._3_._peg_._950 | -
6-Phospho-D-glucono-1,5-lactone lactonohydrolase | H2O + 6-phospho-D-glucono-1-5-lactone → H+ + 6-Phospho-D-gluconate | cytosol | 3.1.1.31 | 1423733_._3_._peg_._1080 | -